A KEGG organism pathway
Organism: Actinoalloteichus sp. GBA129-24 (Prokaryotes > Bacteria > Actinomycetota > Actinoalloteichus) (part 2 of 2)
Projected from a reference pathway through KEGG orthologs, so not all of it need apply to this organism.

Reaction sequence 14
(8) Riboflavin => FMN. ATP + Riboflavin <=> ADP + FMN (R00549, EC 2.7.1.26). Catalysed by riboflavin kinase / FMN adenylyltransferase: UA75_09315.
(9) FMN => FAD. ATP + FMN <=> Diphosphate + FAD (R00161, EC 2.7.7.2). Catalysed by riboflavin kinase / FMN adenylyltransferase: UA75_09315.

Reaction sequence 15 (genes listed for only part of it)
(1) Malonyl-[acyl-carrier protein] => Malonyl-[acp] methyl ester. Reaction R09543. No gene is listed for this step.
(2) Malonyl-[acp] methyl ester => 3-Ketoglutaryl-[acp] methyl ester. Malonyl-[acp] methyl ester + Malonyl-[acyl-carrier protein] <=> 3-Ketoglutaryl-[acp] methyl ester + CO2 + Acyl-carrier protein (R10115, EC 2.3.1.179). Catalysed by 3-oxoacyl-[acyl-carrier-protein] synthase II: UA75_05735, UA75_06475, UA75_26015.
(3) 3-Ketoglutaryl-[acp] methyl ester => 3-Hydroxyglutaryl-[acp] methyl ester. 3-Ketoglutaryl-[acp] methyl ester + NADPH + H+ <=> 3-Hydroxyglutaryl-[acp] methyl ester + NADP+ (R10116, EC 1.1.1.100). Catalysed by 3-oxoacyl-[acyl-carrier protein] reductase: UA75_05500, UA75_05715, UA75_10970, UA75_11115, UA75_12670, UA75_13640, UA75_19850, UA75_22775, UA75_30290.
(4) 3-Hydroxyglutaryl-[acp] methyl ester => Enoylglutaryl-[acp] methyl ester. 3-Hydroxyglutaryl-[acp] methyl ester <=> Enoylglutaryl-[acp] methyl ester + H2O (R10117, EC 4.2.1.59). Catalysed by 3-hydroxyacyl-[acyl-carrier-protein] dehydratase: UA75_05725.
(5) Enoylglutaryl-[acp] methyl ester => Glutaryl-[acp] methyl ester. Reaction R10118. No gene is listed for this step.
(6) Glutaryl-[acp] methyl ester => 3-Ketopimeloyl-[acp] methyl ester. Glutaryl-[acp] methyl ester + Malonyl-[acyl-carrier protein] <=> 3-Ketopimeloyl-[acp] methyl ester + CO2 + Acyl-carrier protein (R10119, EC 2.3.1.179). Catalysed by 3-oxoacyl-[acyl-carrier-protein] synthase II: UA75_05735, UA75_06475, UA75_26015.
(7) 3-Ketopimeloyl-[acp] methyl ester => 3-Hydroxypimeloyl-[acp] methyl ester. 3-Ketopimeloyl-[acp] methyl ester + NADPH + H+ <=> 3-Hydroxypimeloyl-[acp] methyl ester + NADP+ (R10120, EC 1.1.1.100). Catalysed by 3-oxoacyl-[acyl-carrier protein] reductase: UA75_05500, UA75_05715, UA75_10970, UA75_11115, UA75_12670, UA75_13640, UA75_19850, UA75_22775, UA75_30290.
(8) 3-Hydroxypimeloyl-[acp] methyl ester => Enoylpimeloyl-[acp] methyl ester. 3-Hydroxypimeloyl-[acp] methyl ester <=> Enoylpimeloyl-[acp] methyl ester + H2O (R10121, EC 4.2.1.59). Catalysed by 3-hydroxyacyl-[acyl-carrier-protein] dehydratase: UA75_05725.
(9) Enoylpimeloyl-[acp] methyl ester => Pimeloyl-[acyl-carrier protein] methyl ester. Reaction R10122. No gene is listed for this step.
(10) Pimeloyl-[acyl-carrier protein] methyl ester => Pimeloyl-[acyl-carrier protein]. Reaction R09725. No gene is listed for this step.

Reaction sequence 16 (genes listed for only part of it)
(1) Sulfur-carrier protein => Adenylyl-[sulfur-carrier protein]. Reaction R07459. No gene is listed for this step.
(2) Adenylyl-[sulfur-carrier protein] => Thiocarboxy-[sulfur-carrier protein]. Reaction R07461. No gene is listed for this step.
(3) New starting compound: Glycine => Iminoglycine. Glycine + Oxygen <=> Iminoglycine + Hydrogen peroxide (R07463, EC 1.4.3.19). Catalysed by glycine oxidase: UA75_01930.
(4) 1-Deoxy-D-xylulose 5-phosphate + Iminoglycine + Thiocarboxy-[sulfur-carrier protein] => 2-[(2R,5Z)-2-Carboxy-4-methylthiazol-5(2H)-ylidene]ethyl phosphate. 1-Deoxy-D-xylulose 5-phosphate + Iminoglycine + Thiocarboxy-[sulfur-carrier protein] <=> 2-[(2R,5Z)-2-Carboxy-4-methylthiazol-5(2H)-ylidene]ethyl phosphate + Sulfur-carrier protein + 2 H2O (R10247, EC 2.8.1.10). Catalysed by thiazole synthase: UA75_01920.
(5) 2-[(2R,5Z)-2-Carboxy-4-methylthiazol-5(2H)-ylidene]ethyl phosphate => 2-(2-Carboxy-4-methylthiazol-5-yl)ethyl phosphate. Reaction R09977. No gene is listed for this step.
(6) New starting compound: Aminoimidazole ribotide => 4-Amino-2-methyl-5-(phosphooxymethyl)pyrimidine. Aminoimidazole ribotide + S-Adenosyl-L-methionine <=> 4-Amino-2-methyl-5-(phosphooxymethyl)pyrimidine + 5'-Deoxyadenosine + L-Methionine + Formate + CO (R03472, EC 4.1.99.17). Catalysed by phosphomethylpyrimidine synthase: UA75_01900.
(7) 4-Amino-2-methyl-5-(phosphooxymethyl)pyrimidine => 4-Amino-5-hydroxymethyl-2-methylpyrimidine diphosphate. ATP + 4-Amino-2-methyl-5-(phosphooxymethyl)pyrimidine <=> ADP + 4-Amino-5-hydroxymethyl-2-methylpyrimidine diphosphate (R04509, EC 2.7.4.7). Catalysed by hydroxymethylpyrimidine/phosphomethylpyrimidine kinase: UA75_01905.
(8) 4-Amino-5-hydroxymethyl-2-methylpyrimidine diphosphate + 2-(2-Carboxy-4-methylthiazol-5-yl)ethyl phosphate => Thiamin monophosphate. 4-Amino-5-hydroxymethyl-2-methylpyrimidine diphosphate + 2-(2-Carboxy-4-methylthiazol-5-yl)ethyl phosphate <=> Thiamin monophosphate + Diphosphate + CO2 (R10712, EC 2.5.1.3). Catalysed by thiamine-phosphate pyrophosphorylase: UA75_01935.
(9) Thiamin monophosphate => Thiamin diphosphate. ATP + Thiamin monophosphate <=> ADP + Thiamin diphosphate (R00617, EC 2.7.4.16). Catalysed by thiamine-monophosphate kinase: UA75_26325.

Reaction sequence 17 (genes listed for only part of it)
(1) L-Tryptophan => L-Formylkynurenine. L-Tryptophan + Oxygen <=> L-Formylkynurenine (R00678, EC 1.13.11.11). Catalysed by tryptophan 2,3-dioxygenase: UA75_29425.
(2) L-Formylkynurenine => L-Kynurenine. Reaction R01959. No gene is listed for this step.
(3) L-Kynurenine => 3-Hydroxy-L-kynurenine. Reaction R01960. No gene is listed for this step.
(4) 3-Hydroxy-L-kynurenine => 3-Hydroxyanthranilate. 3-Hydroxy-L-kynurenine + H2O <=> 3-Hydroxyanthranilate + L-Alanine (R02668, EC 3.7.1.3). Catalysed by kynureninase: UA75_29430.
(5) 3-Hydroxyanthranilate => 2-Amino-3-carboxymuconate semialdehyde. Reaction R02665. No gene is listed for this step.
(6) 2-Amino-3-carboxymuconate semialdehyde => Quinolinate. Quinolinate + H2O <=> 2-Amino-3-carboxymuconate semialdehyde (R04293). Non-enzymatic.
(7) Quinolinate => Nicotinate D-ribonucleotide. Reaction R03348 (UA75_09810), as in step 3 of reaction sequence 5.
(8) Nicotinate D-ribonucleotide => Deamino-NAD+. Reaction R03005 (UA75_08230), as in step 4 of reaction sequence 5.
(9) Deamino-NAD+ => NAD+. Reaction R00257 (UA75_25750), as in step 5 of reaction sequence 5.

Reaction sequence 18 (genes listed for only part of it)
(1) 5-Amino-6-(1-D-ribitylamino)uracil => 5-Amino-5-(4-hydroxybenzyl)-6-(D-ribitylimino)-5,6-dihydrouracil. Reaction R12161. No gene is listed for this step.
(2) 5-Amino-5-(4-hydroxybenzyl)-6-(D-ribitylimino)-5,6-dihydrouracil => 7,8-Didemethyl-8-hydroxy-5-deazariboflavin. Reaction R12162. No gene is listed for this step.
(3) New starting compound: (2S)-2-Phospholactate => (2S)-Lactyl-2-diphospho-5'-guanosine. (2S)-2-Phospholactate + GTP <=> (2S)-Lactyl-2-diphospho-5'-guanosine + Diphosphate (R09397, EC 2.7.7.68). Catalysed by 2-phospho-L-lactate/phosphoenolpyruvate guanylyltransferase: UA75_26405.
(4) (2S)-Lactyl-2-diphospho-5'-guanosine + 7,8-Didemethyl-8-hydroxy-5-deazariboflavin => Coenzyme F420-0. 7,8-Didemethyl-8-hydroxy-5-deazariboflavin + (2S)-Lactyl-2-diphospho-5'-guanosine <=> Coenzyme F420-0 + GMP (R09398, EC 2.7.8.28). Catalysed by LPPG:FO 2-phospho-L-lactate transferase: UA75_27200.
(5) Coenzyme F420-0 => Coenzyme F420-1. Coenzyme F420-0 + GTP + L-Glutamate <=> Coenzyme F420-1 + GDP + Orthophosphate (R09399, EC 6.3.2.31). Catalysed by coenzyme F420-0:L-glutamate ligase / coenzyme F420-1:gamma-L-glutamate ligase: UA75_23080.
(6) Coenzyme F420-1 => Coenzyme F420. Coenzyme F420-1 + GTP + L-Glutamate <=> Coenzyme F420 + GDP + Orthophosphate (R09400, EC 6.3.2.34). Catalysed by coenzyme F420-0:L-glutamate ligase / coenzyme F420-1:gamma-L-glutamate ligase: UA75_23080.

Reaction sequence 19 (genes listed for only part of it)
(1) Tetrahydrofolate => 5,10-Methylenetetrahydrofolate. 5,10-Methylenetetrahydrofolate + Glycine + H2O <=> Tetrahydrofolate + L-Serine (R00945, EC 2.1.2.1). Catalysed by glycine hydroxymethyltransferase: UA75_07015.
(2) 5,10-Methylenetetrahydrofolate <=> 5,10-Methenyltetrahydrofolate. 5,10-Methylenetetrahydrofolate + NADP+ <=> 5,10-Methenyltetrahydrofolate + NADPH (R01220, EC 1.5.1.5). Catalysed by methylenetetrahydrofolate dehydrogenase (NADP+) / methenyltetrahydrofolate cyclohydrolase: UA75_15535, UA75_28140.
(3) 5,10-Methenyltetrahydrofolate <=> 10-Formyltetrahydrofolate. 5,10-Methenyltetrahydrofolate + H2O <=> 10-Formyltetrahydrofolate + H+ (R01655, EC 3.5.4.9). Catalysed by methylenetetrahydrofolate dehydrogenase (NADP+) / methenyltetrahydrofolate cyclohydrolase: UA75_15535, UA75_28140; methenyltetrahydrofolate cyclohydrolase: UA75_15530.
(4) 10-Formyltetrahydrofolate => Tetrahydrofolate. Reaction R00943. No gene is listed for this step.

Further reactions
* Cobalt-precorrin 4 => Cobalt-precorrin 5A. Cobalt-precorrin 4 + S-Adenosyl-L-methionine <=> Cobalt-precorrin 5A + S-Adenosyl-L-homocysteine (R05810, EC 2.1.1.271). Catalysed by precorrin-4/cobalt-precorrin-4 C11-methyltransferase: UA75_09130.
* Precorrin 4 => Precorrin 5. S-Adenosyl-L-methionine + Precorrin 4 <=> S-Adenosyl-L-homocysteine + Precorrin 5 (R05181, EC 2.1.1.133). Catalysed by precorrin-4/cobalt-precorrin-4 C11-methyltransferase: UA75_09130.
* 2-Polyprenyl-6-hydroxyphenol => 2-Polyprenyl-6-methoxyphenol. 2-Polyprenyl-6-hydroxyphenol + S-Adenosyl-L-methionine <=> 2-Polyprenyl-6-methoxyphenol + S-Adenosyl-L-homocysteine (R08769, EC 2.1.1.222). Catalysed by 2-polyprenyl-6-hydroxyphenyl methylase / 3-demethylubiquinone-9 3-methyltransferase: UA75_12820.
* 2-Methoxy-6-all-trans-polyprenyl-1,4-benzoquinol => 5-Methoxy-2-methyl-3-(all-trans-polyprenyl)benzene-1,4-diol. S-Adenosyl-L-methionine + 2-Methoxy-6-all-trans-polyprenyl-1,4-benzoquinol <=> S-Adenosyl-L-homocysteine + 5-Methoxy-2-methyl-3-(all-trans-polyprenyl)benzene-1,4-diol (R09737, EC 2.1.1.201). Catalysed by demethylmenaquinone methyltransferase / 2-methoxy-6-polyprenyl-1,4-benzoquinol methylase: UA75_02555.
* 3-Demethylubiquinol => Ubiquinol. S-Adenosyl-L-methionine + 3-Demethylubiquinol <=> S-Adenosyl-L-homocysteine + Ubiquinol (R12657, EC 2.1.1.64). Catalysed by 2-polyprenyl-6-hydroxyphenyl methylase / 3-demethylubiquinone-9 3-methyltransferase: UA75_12820.
* D-Fructose 6-phosphate => D-Mannose 6-phosphate. D-Mannose 6-phosphate <=> D-Fructose 6-phosphate (R00772, EC 5.3.1.8). Catalysed by mannose-6-phosphate isomerase: UA75_27160.
* 7,8-Dihydroneopterin => 6-(Hydroxymethyl)-7,8-dihydropterin. 7,8-Dihydroneopterin <=> Glycolaldehyde + 6-(Hydroxymethyl)-7,8-dihydropterin (R03504, EC 4.1.2.25). Catalysed by 7,8-dihydroneopterin aldolase/epimerase/oxygenase: UA75_01560.
* 6-(Hydroxymethyl)-7,8-dihydropterin => Dihydropteroate. 6-(Hydroxymethyl)-7,8-dihydropterin + 4-Aminobenzoate <=> Dihydropteroate + H2O (R03066, EC 2.5.1.15). Catalysed by dihydropteroate synthase: UA75_01555.
* 6-Hydroxymethyl-7,8-dihydropterin diphosphate => Dihydropteroate. 6-Hydroxymethyl-7,8-dihydropterin diphosphate + 4-Aminobenzoate <=> Diphosphate + Dihydropteroate (R03067, EC 2.5.1.15). Catalysed by dihydropteroate synthase: UA75_01555.
* Dihydropteroate => Dihydrofolate. ATP + Dihydropteroate + L-Glutamate <=> ADP + Orthophosphate + Dihydrofolate (R02237, EC 6.3.2.12, 6.3.2.17). Catalysed by dihydrofolate synthase / folylpolyglutamate synthase: UA75_08110.
* D-Glucose 1-phosphate => UDP-glucose. UTP + D-Glucose 1-phosphate <=> Diphosphate + UDP-glucose (R00289, EC 2.7.7.9). Catalysed by UTP--glucose-1-phosphate uridylyltransferase: UA75_02125, UA75_03365.
* UDP-glucose => UDP-glucuronate. UDP-glucose + H2O + 2 NAD+ <=> UDP-glucuronate + 2 NADH + 2 H+ (R00286, EC 1.1.1.22). Catalysed by UDPglucose 6-dehydrogenase: UA75_10410.
* 2-Oxo-3-hydroxy-4-phosphobutanoate <=> O-Phospho-4-hydroxy-L-threonine. O-Phospho-4-hydroxy-L-threonine + 2-Oxoglutarate <=> 2-Oxo-3-hydroxy-4-phosphobutanoate + L-Glutamate (R05085, EC 2.6.1.52). Catalysed by phosphoserine aminotransferase: UA75_28795.
* Pyridoxine phosphate => Pyridoxal phosphate. Pyridoxine phosphate + Oxygen <=> Hydrogen peroxide + Pyridoxal phosphate (R00278, EC 1.4.3.5). Catalysed by pyridoxamine 5'-phosphate oxidase: UA75_28790.
* Thiamin monophosphate => Thiamine. Thiamin monophosphate + H2O <=> Thiamine + Orthophosphate (R02135, EC 3.1.3.1). Catalysed by alkaline phosphatase: UA75_14995.
* 6-Amino-6-deoxyfutalosine => Futalosine. 6-Amino-6-deoxyfutalosine + H2O <=> Futalosine + Ammonia (R10695, EC 3.5.4.40). Catalysed by aminodeoxyfutalosine deaminase: UA75_12890.
* (2R)-O-Phospho-3-sulfolactate => (2R)-3-Sulfolactate. (2R)-O-Phospho-3-sulfolactate + H2O <=> (2R)-3-Sulfolactate + Orthophosphate (R05789, EC 3.1.3.71). Catalysed by 2-phosphosulfolactate phosphatase: UA75_07950.
* GTP => (8S)-3',8-Cyclo-7,8-dihydroguanosine 5'-triphosphate. GTP + S-Adenosyl-L-methionine + Reduced acceptor <=> (8S)-3',8-Cyclo-7,8-dihydroguanosine 5'-triphosphate + 5'-Deoxyadenosine + L-Methionine + Acceptor (R09394, EC 4.1.99.22). Catalysed by GTP 3',8-cyclase: UA75_28940.
* (8S)-3',8-Cyclo-7,8-dihydroguanosine 5'-triphosphate => Precursor Z. (8S)-3',8-Cyclo-7,8-dihydroguanosine 5'-triphosphate + H2O <=> Precursor Z + Diphosphate (R11372, EC 4.6.1.17). Catalysed by cyclic pyranopterin monophosphate synthase: UA75_28960.
* Adenylated molybdopterin => Molybdoenzyme molybdenum cofactor. Adenylated molybdopterin + Molybdate <=> Molybdoenzyme molybdenum cofactor + AMP + H2O (R09735, EC 2.10.1.1). Catalysed by molybdopterin molybdotransferase: UA75_03370, UA75_29095.
* 3-Aminopropanal => beta-Alanine. 3-Aminopropanal + NAD+ + H2O <=> beta-Alanine + NADH + H+ (R00904, EC 1.2.1.3). Catalysed by aldehyde dehydrogenase (NAD+): UA75_07935, UA75_13660, UA75_14970, UA75_27945.
* 8-Amino-7-(carboxyamino)nonanoate => Dethiobiotin. 8-Amino-7-(carboxyamino)nonanoate + ATP <=> Dethiobiotin + ADP + Orthophosphate (R12934, EC 6.3.3.3). Catalysed by dethiobiotin synthetase: UA75_09770.
* L-Glutamate => gamma-L-Glutamyl-L-cysteine. ATP + L-Glutamate + L-Cysteine <=> ADP + Orthophosphate + gamma-L-Glutamyl-L-cysteine (R00894, EC 6.3.2.2). Catalysed by glutamate---cysteine ligase: UA75_11525, UA75_23930.
* D-Ribose 5-phosphate + D-Glyceraldehyde 3-phosphate + L-Glutamine => Pyridoxal phosphate. D-Ribose 5-phosphate + D-Glyceraldehyde 3-phosphate + L-Glutamine <=> Pyridoxal phosphate + L-Glutamate + 3 H2O + Orthophosphate (R10089, EC 4.3.3.6). Catalysed by pyridoxal 5'-phosphate synthase pdxS subunit: UA75_10880; pyridoxal 5'-phosphate synthase pdxT subunit: UA75_10910.
* 7,8-Dihydroneopterin 3'-triphosphate => 7,8-Dihydroneopterin. 7,8-Dihydroneopterin 3'-triphosphate + 3 H2O <=> 7,8-Dihydroneopterin + 3 Orthophosphate (R04620, EC 3.1.3.1). Catalysed by alkaline phosphatase: UA75_14995; alkaline phosphatase D: UA75_28465.
* Chorismate => 4-Amino-4-deoxychorismate. Chorismate + L-Glutamine <=> 4-Amino-4-deoxychorismate + L-Glutamate (R01716, EC 2.6.1.85). Catalysed by para-aminobenzoate synthetase component II: UA75_00115; para-aminobenzoate synthetase component I: UA75_03520.
* 4-Amino-4-deoxychorismate => 4-Aminobenzoate. 4-Amino-4-deoxychorismate <=> 4-Aminobenzoate + Pyruvate (R05553, EC 4.1.3.38). Catalysed by 4-amino-4-deoxychorismate lyase: UA75_29690.
* Phylloquinone => Phylloquinol. Phylloquinone + NADH + H+ <=> Phylloquinol + NAD+ (R03816, EC 1.6.5.2). Catalysed by NAD(P)H dehydrogenase (quinone): UA75_16095; NAD(P)H dehydrogenase (quinone): UA75_04555, UA75_15120; NAD(P)H dehydrogenase (quinone): UA75_15585, UA75_21950, UA75_22375, UA75_26595.
* Heme => Heme O. Heme + H2O + trans,trans-Farnesyl diphosphate <=> Heme O + Diphosphate (R07411, EC 2.5.1.141). Catalysed by heme o synthase: UA75_12505.
* Heme O => Heme A. Heme O + H2O + 2 Acceptor <=> Heme A + 2 Reduced acceptor (R07412, EC 1.17.99.9). Catalysed by heme a synthase: UA75_12575.
* GTP => 7,8-Dihydroneopterin 3'-triphosphate. GTP + H2O <=> 7,8-Dihydroneopterin 3'-triphosphate + Formate (R00424, EC 3.5.4.16). Catalysed by GTP cyclohydrolase IA: UA75_01550.
* 4-Methyl-5-(2-phosphooxyethyl)thiazole + 4-Amino-5-hydroxymethyl-2-methylpyrimidine diphosphate => Thiamin monophosphate. 4-Amino-5-hydroxymethyl-2-methylpyrimidine diphosphate + 4-Methyl-5-(2-phosphooxyethyl)thiazole <=> Diphosphate + Thiamin monophosphate (R03223, EC 2.5.1.3). Catalysed by thiamine-phosphate pyrophosphorylase: UA75_01935.
* Menaquinone => Menaquinol. Menaquinone + H+ + NADH <=> Menaquinol + NAD+ (R02964, EC 1.6.5.2). Catalysed by NAD(P)H dehydrogenase (quinone): UA75_16095; NAD(P)H dehydrogenase (quinone): UA75_04555, UA75_15120; NAD(P)H dehydrogenase (quinone): UA75_15585, UA75_21950, UA75_22375, UA75_26595.
* NAD+ => NADP+. ATP + NAD+ <=> ADP + NADP+ (R00104, EC 2.7.1.23). Catalysed by NAD+ kinase: UA75_22020.
* Tetrahydrofolate <=> THF-L-glutamate. ATP + Tetrahydrofolate + L-Glutamate <=> ADP + Orthophosphate + THF-L-glutamate (R00942, EC 6.3.2.17). Catalysed by dihydrofolate synthase / folylpolyglutamate synthase: UA75_08110.
* Thiamine => 5-(2-Hydroxyethyl)-4-methylthiazole + 4-Amino-5-hydroxymethyl-2-methylpyrimidine. Thiamine + H2O <=> 4-Amino-5-hydroxymethyl-2-methylpyrimidine + 5-(2-Hydroxyethyl)-4-methylthiazole + H+ (R02133, EC 3.5.99.2). Catalysed by thiaminase (transcriptional activator TenA): UA75_11055.
* 4-Amino-5-hydroxymethyl-2-methylpyrimidine => 4-Amino-2-methyl-5-(phosphooxymethyl)pyrimidine. ATP + 4-Amino-5-hydroxymethyl-2-methylpyrimidine <=> ADP + 4-Amino-2-methyl-5-(phosphooxymethyl)pyrimidine (R03471, EC 2.7.1.49). Catalysed by hydroxymethylpyrimidine/phosphomethylpyrimidine kinase: UA75_01905.
* Enzyme N6-(dihydrolipoyl)lysine <=> Enzyme N6-(lipoyl)lysine. Enzyme N6-(dihydrolipoyl)lysine + NAD+ <=> Enzyme N6-(lipoyl)lysine + NADH + H+ (R07618, EC 1.8.1.4). Catalysed by dihydrolipoyl dehydrogenase: UA75_06125, UA75_25645.
* L-Methionine => S-Adenosyl-L-methionine. Orthophosphate + Diphosphate + S-Adenosyl-L-methionine <=> ATP + L-Methionine + H2O (R00177, EC 2.5.1.6). Catalysed by S-adenosylmethionine synthetase: UA75_12320.
* Nicotinamide => Nicotinate. Nicotinamide + H2O <=> Nicotinate + Ammonia (R01268, EC 3.5.1.19). Catalysed by nicotinamidase/pyrazinamidase: UA75_06175.
* Nicotinate => Nicotinate D-ribonucleotide. Nicotinate D-ribonucleotide + Diphosphate + ADP + Orthophosphate <=> Nicotinate + 5-Phospho-alpha-D-ribose 1-diphosphate + ATP + H2O + H+ (R01724, EC 6.3.4.21). Catalysed by nicotinate phosphoribosyltransferase: UA75_06195.
* Cob(I)alamin => Cobamide coenzyme. ATP + Cob(I)alamin <=> Triphosphate + Cobamide coenzyme (R01492, EC 2.5.1.17). Catalysed by cob(I)alamin adenosyltransferase: UA75_07085.
* 3-(4-Hydroxyphenyl)pyruvate => Homogentisate. 3-(4-Hydroxyphenyl)pyruvate + Oxygen <=> Homogentisate + CO2 (R02521, EC 1.13.11.27). Catalysed by 4-hydroxyphenylpyruvate dioxygenase: UA75_04105.
* L-Cysteine => [Enzyme]-S-sulfanylcysteine. [Enzyme]-cysteine + L-Cysteine <=> [Enzyme]-S-sulfanylcysteine + L-Alanine (R07460, EC 2.8.1.7). Catalysed by cysteine desulfurase: UA75_06445.
* THF-polyglutamate <=> THF-polyglutamate. ATP + THF-polyglutamate(n) + L-Glutamate <=> ADP + Orthophosphate + THF-polyglutamate(n+1) (R04241, EC 6.3.2.17). Catalysed by dihydrofolate synthase / folylpolyglutamate synthase: UA75_08110.

Other genes on the map
* UA75_01565: 2-amino-4-hydroxy-6-hydroxymethyldihydropteridine diphosphokinase [K00950; EC 2.7.6.3]

This pathway is Biosynthesis of cofactors - Actinoalloteichus sp. GBA129-24.
KEGG pathway acti01240

Modules complete in this genome
* Adenine ribonucleotide biosynthesis, IMP => ADP,ATP (M00049)
* Pyrimidine ribonucleotide biosynthesis, UMP => UDP/UTP,CDP/CTP (M00052)
* NAD biosynthesis, aspartate => quinolinate => NAD (M00115)
* Pantothenate biosynthesis, valine/L-aspartate => pantothenate (M00119)
* Coenzyme A biosynthesis, pantothenate => CoA (M00120)
* Cobalamin biosynthesis, cobyrinate a,c-diamide => cobalamin (M00122)
* Biotin biosynthesis, pimeloyl-ACP/CoA => biotin (M00123)
* Siroheme biosynthesis, glutamyl-tRNA => siroheme (M00846)
* Lipoic acid biosynthesis, plants and bacteria, octanoyl-ACP => dihydrolipoyl-E2/H (M00881)
* Heme biosynthesis, bacteria, glutamyl-tRNA => coproporphyrin III => heme (M00926)
* Pyridoxal phosphate biosynthesis, R5P + glyceraldehyde-3P + glutamine => pyridoxal-P (M00916)
